A KEGG organism pathway
Organism: Klebsiella pneumoniae subsp. pneumoniae KPNIH31 (Prokaryotes > Bacteria > Enterobacteria > Klebsiella)
Genes are placed on KEGG's reference pathway by orthology. The organism may not use every step.

Interactions and regulation (reference wiring, genes placed by orthology):
* KPNIH31_22475 [MMAB] activates Cob(II)alamin by binding.

Genes:
* KPNIH31_22475: ATP--cobalamin adenosyltransferase [K00798; EC 2.5.1.17]
* metH (KPNIH31_01310): B12-dependent methionine synthase [K00548; EC 2.1.1.13]

Name of this pathway: Cobalamin transport and metabolism - Klebsiella pneumoniae subsp. pneumoniae KPNIH31
KEGG pathway kpy04980
Class: Organismal Systems > Digestive system
